554.0 (lanl/friendlyNets): Reactions with no subsystem (part 3 of 3)
Organism: Pectobacterium carotovorum
396 reactions and 273 genes.

267. fatty-acid-CoA thioesterase (tetradecenoate)
   Tetradecenoyl-CoA + H2O => CoA + 2 H+ + tetradecenoate  (cytosol)
   Genes: WP_015839358.1

268. 3-hydroxyacyl-[acyl-carrier-protein] dehydratase (n-C16:1), EC 4.2.1.61
   (R)-3-hydroxy-cis-palm-9-eoyl-[acyl-carrier protein] <=> trans-3-cis-9-palmitoleoyl-[acyl-carrier protein] + H2O  (cytosol)
   Genes: WP_005970620.1

269. polyphosphate kinase, EC 2.7.4.1
   ATP + Phosphate <=> ADP + PPi  (cytosol)
   Genes: WP_205947764.1

270. dTDP-6-deoxy-L-mannose:NADP+ 4-oxidoreductase, EC 1.1.1.133
   GDP-L-rhamnose + NADP <=> GDP-4-oxo-L-rhamnose + NADPH + H+  (cytosol)
   Genes: WP_205946868.1

271. isohexadecanoyl-Diacylglycerol kinase, EC 2.7.1.107
   1,2-Diisohexadecanoyl-sn-glycerol + ATP => ADP + 1,2-diisohexadecanoyl-sn-glycerol 3-phosphate  (cytosol)
   Genes: WP_012773221.1

272. isohexadecanoyl-phosphatidate cytidylyltransferase, EC 2.7.7.41
   1,2-diisohexadecanoyl-sn-glycerol 3-phosphate + CTP => PPi + H+ + CDP-1,2-diisohexadecanoylglycerol  (cytosol)
   Genes: WP_012773635.1

273. Lysophospholipase L2 (2-acylglycerophosphoglycerol, n-C14:1), EC 3.1.1.5
   2-Acyl-sn-glycero-3-phosphoglycerol tetradec-7-enoyl + H2O => H+ + Glycerophosphoglycerol + tetradecenoate  (cytosol)
   Genes: WP_205947420.1

274. iron (III) dicitrate transport via ABC system
   fe3 [extracellular space] + H2O [cytosol] + ATP [cytosol] + 2 Citrate [extracellular space] => fe3 [cytosol] + ADP [cytosol] + Phosphate [cytosol] + H+ [cytosol] + 2 Citrate [cytosol]
   Genes: WP_205946971.1 or WP_205947928.1 or WP_205946970.1 or WP_181848151.1 or WP_241007290.1

275. diacylglycerol kinase (n-C18:0), EC 2.7.1.107
   1,2-Diacyl-sn-glycerol dioctadecanoyl + ATP => ADP + 1,2-dioctadecanoyl-sn-glycerol 3-phosphate  (cytosol)
   Genes: WP_012773221.1

276. CDP-diacylglycerol synthetase (n-C18:0), EC 2.7.7.41
   CTP + 1,2-dioctadecanoyl-sn-glycerol 3-phosphate => CDP-1,2-dioctadecanoylglycerol + PPi + H+  (cytosol)
   Genes: WP_012773635.1

277. CDP-Diacylglycerol pyrophostatase (n-C18:0), EC 3.6.1.26
   H2O + CDP-1,2-dioctadecanoylglycerol => CMP + H+ + 1,2-dioctadecanoyl-sn-glycerol 3-phosphate  (cytosol)
   Genes: WP_205946808.1

278. NADH:hydrogen-peroxide oxidoreductase, EC 1.11.1.1
   NADH + H2O2 + H+ => 2 H2O + NAD  (cytosol)
   Genes: WP_015841856.1 or WP_010287114.1

279. FMNH2-dependent monooxygenase (butanesulfonate), EC 1.14.14.5
   butanesulfonate + O2 + FMNH2 => Butanal + H2O + FMN + H+ + Sulfite  (cytosol)
   Genes: WP_180779423.1

280. 1-Deoxy-D-xylulose kinase, EC 2.7.1.-
   1-Deoxy-D-xylulose + ATP => ADP + H+ + 1-deoxy-D-xylulose5-phosphate  (cytosol)
   Genes: WP_205947275.1

281. 3-Phospho-D-glyceroyl phosphate phosphohydrolase, EC 3.6.1.7
   H2O + 1,3-Bisphospho-D-glycerate => Phosphate + H+ + 3-Phosphoglycerate  (cytosol)
   Genes: WP_180777837.1

282. Arbutin 6-phosphate glucohydrolase, EC 3.2.1.86
   H2O + Arbutin-6P <=> D-glucose-6-phosphate + Quinol  (cytosol)
   Genes: WP_181829704.1 or WP_264044245.1 or WP_205946794.1 or WP_205946850.1 or WP_194431339.1 or WP_264044246.1 or WP_205946859.1 or WP_205947321.1 or WP_205946659.1

283. 13-methyl-3-hydroxy-tetra-decanoyl-ACP hydro-lyase, EC 4.2.1.0
   13-methyl-3-hydroxy-tetra-decanoyl-ACP <=> H2O + 13-methyl-trans-tetra-dec-2-enoyl-ACP  (cytosol)
   Genes: WP_005970620.1

284. 13-methyl-trans-tetra-dec-2-enoyl-ACP:NAD+ oxidoreductase (A-specific), EC 1.3.1.0
   13-methyl-trans-tetra-dec-2-enoyl-ACP + NADH + H+ => 13-methyl-tetra-decanoyl-ACP + NAD  (cytosol)
   Genes: WP_015840562.1

285. 6-phospho-beta-glucosidase
   H2O + Salicin-6P => D-glucose-6-phosphate + Saligenin  (cytosol)
   Genes: WP_181829704.1 or WP_264044245.1 or WP_205946794.1 or WP_205946850.1 or WP_194431339.1 or WP_264044246.1 or WP_205946859.1 or WP_205947321.1 or WP_205946659.1

286. isoheptadecanoyl-Diacylglycerol kinase, EC 2.7.1.107
   1,2-Diisoheptadecanoyl-sn-glycerol + ATP <=> 1,2-diisoheptadecanoyl-sn-glycerol 3-phosphate + ADP  (cytosol)
   Genes: WP_012773221.1

287. isoheptadecanoyl-phosphatidate cytidylyltransferase, EC 2.7.7.41
   CTP + 1,2-diisoheptadecanoyl-sn-glycerol 3-phosphate => PPi + H+ + CDP-1,2-diisoheptadecanoylglycerol  (cytosol)
   Genes: WP_012773635.1

288. 3-hydroxyacyl-[acyl-carrier-protein] dehydratase (n-C18:0), EC 4.2.1.61
   R-3-Hydroxyoctadecanoyl-acyl-carrierprotein- <=> trans-octadec-2-enoyl-[acyl-carrier protein] + H2O  (cytosol)
   Genes: WP_172644777.1

289. enoyl-[acyl-carrier-protein] reductase (NADH) (n-C18:0), EC 1.3.1.9
   NADH + H+ + trans-octadec-2-enoyl-[acyl-carrier protein] <=> NAD + Octadecanoyl-ACP  (cytosol)
   Genes: WP_015840562.1

290. 10-methyl-3-hydroxy-dodecanoyl-ACP hydro-lyase, EC 4.2.1.0
   10-methyl-3-hydroxy-dodecanoyl-ACP <=> 10-methyl-trans-dodec-2-enoyl-ACP + H2O  (cytosol)
   Genes: WP_172644777.1 or WP_005970620.1

291. 10-methyl-trans-dodec-2-enoyl-ACP:NAD+ oxidoreductase (A-specific), EC 1.3.1.0
   NADH + H+ + 10-methyl-trans-dodec-2-enoyl-ACP => 10-methyl-dodecanoyl-ACP + NAD  (cytosol)
   Genes: WP_015840562.1

292. 3-Oxooctodecanoyl-ACP:malonyl-[acyl-carrier-protein] C-acyltransferase (decarboxylating), EC 2.3.1.0
   hexadecanoyl-acp + Malonyl-acyl-carrierprotein- => CO2 + ACP + 3-Oxooctodecanoyl-ACP  (cytosol)
   Genes: WP_015840997.1 or WP_180777864.1 or WP_180778802.1

293. 3-Hydroxyoctodecanoyl-ACP:NADP+ oxidoreductase, EC 1.1.1.0
   3-Oxooctodecanoyl-ACP + NADPH + H+ <=> 3-Hydroxyoctodecanoyl-ACP + NADP  (cytosol)
   Genes: fabG [WP_010297224.1]

294. trans-Octodec-2-enoyl-ACP hydro-lyase, EC 4.2.1.0
   3-Hydroxyoctodecanoyl-ACP <=> trans-Octodec-2-enoyl-ACP + H2O  (cytosol)
   Genes: WP_172644777.1

295. isopentadecanoyl-lipoteichoic acid synthesis (n=24), linked, N-acetylglucosamine substituted, EC 2.7.8.-
   24 UDP-N-acetylglucosamine + Isopentadecanoyllipoteichoic acid (n=24), linked, unsubstituted <=> Isopentadecanoyllipoteichoic acid (n=24), linked, N-acetyl-D-glucosamine + 24 UDP  (cytosol)
   Genes: WP_205948206.1 or WP_182100867.1

296. nitric oxide, NAD(P)H2:oxygen oxidoreductase, EC 1.14.12.17
   NADH + 2 O2 + 2 NO => 2 Nitrate + NAD + H+  (cytosol)
   Genes: WP_205947737.1

297. anteisopentadecanoyl-Diacylglycerol kinase, EC 2.7.1.107
   1,2-Dianteisopentadecanoyl-sn-glycerol + ATP <=> ADP + 1,2-dianteisopentadecanoyl-sn-glycerol 3-phosphate  (cytosol)
   Genes: WP_012773221.1

298. anteisopentadecanoyl-phosphatidate cytidylyltransferase, EC 2.7.7.41
   1,2-dianteisopentadecanoyl-sn-glycerol 3-phosphate + CTP => PPi + H+ + CDP-1,2-dianteisopentadecanoylglycerol  (cytosol)
   Genes: WP_012773635.1

299. FMN-dependent monooxygenase (taurine), EC 1.14.14.5
   O2 + Taurine + FMNH2 => H2O + FMN + H+ + Sulfite + Aminoacetaldehyde  (cytosol)
   Genes: WP_180779423.1

300. aldehyde dehydrogenase (aminoacetaldehyde, NAD)
   Aminoacetaldehyde + H2O + NAD => NADH + Glycine + 2 H+  (cytosol)
   Genes: WP_180778794.1

301. 9-methyl-3-hydroxy-decanoyl-ACP hydro-lyase, EC 4.2.1.0
   9-methyl-3-hydroxy-decanoyl-ACP <=> 9-methyl-trans-dec-2-enoyl-ACP + H2O  (cytosol)
   Genes: WP_005970620.1

302. 9-methyl-trans-dec-2-enoyl-ACP:NAD+ oxidoreductase (A-specific), EC 1.3.1.0
   NADH + H+ + 9-methyl-trans-dec-2-enoyl-ACP => 9-methyl-decanoyl-ACP + NAD  (cytosol)
   Genes: WP_015840562.1

303. Lysophospholipase L2 (2-acylglycerophosphoethanolamine, n-C14:1), EC 3.1.1.5
   H2O + 2-Acyl-sn-glycero-3-phosphoethanolamine tetradec-7-enoyl => H+ + Glycerophosphoethanolamine + tetradecenoate  (cytosol)
   Genes: WP_205947420.1

304. ATP:5-dehydro-2-deoxy-D-gluconate 6-phosphotransferase
   ATP + DKH => ADP + H+ + DKHP  (cytosol)
   Genes: WP_205946854.1

305. FACOAL140(ISO), EC 6.2.1.3
   fa1 + ATP + CoA => PPi + AMP + fa1coa  (cytosol)
   Genes: WP_155116470.1 or WP_205947564.1

306. murein D,D-endopeptidase (murein3px4p) (periplasm)
   two disacharide linked murein units, tripeptide crosslinked tetrapeptide (A2pm->D-ala) (middle of chain) + H2O <=> two linked disacharide tetrapeptide and tripeptide murein units (uncrosslinked, middle of chain)  (cytosol)
   Genes: WP_181828248.1

307. FMNH2-dependent monooxygenase (ethanesulfonate)
   O2 + FMNH2 + ethanesulfonate => H2O + FMN + H+ + Acetaldehyde + Sulfite  (cytosol)
   Genes: WP_180779423.1

308. nitric oxide, NADPH2:oxygen oxidoreductase, EC 1.14.12.17
   NADPH + 2 O2 + 2 NO => NADP + H+ + 2 Nitrate  (cytosol)
   Genes: WP_205947737.1

309. PPTT, EC 2.5.1.-, 2.5.1.33
   Isopentenyldiphosphate + pendp => PPi + H+ + all-trans-Hexaprenyl diphosphate  (cytosol)
   Genes: WP_180777452.1

310. trans-hexaprenyltranstransferase, EC 2.5.1.-, 2.5.1.30
   Isopentenyldiphosphate + all-trans-Hexaprenyl diphosphate => all-trans-Heptaprenyl diphosphate + PPi + H+  (cytosol)
   Genes: WP_180777452.1

311. 4-methyl-trans-pent-2-enoyl-ACP:NAD+ oxidoreductase (A-specific), EC 1.3.1.0
   4-methyl-trans-pent-2-enoyl-ACP + NADH + H+ => 4-methyl-pentanoyl-ACP + NAD  (cytosol)
   Genes: WP_015840562.1

312. 12-methyl-trans-tridec-2-enoyl-ACP:NAD+ oxidoreductase (A-specific), EC 1.3.1.0
   12-methyl-trans-tridec-2-enoyl-ACP + NADH + H+ => 12-methyl-tridecanoyl-ACP + NAD  (cytosol)
   Genes: WP_015840562.1

313. FACOAL170(ISO), EC 6.2.1.3
   fa11 + ATP + CoA => PPi + AMP + fa11coa  (cytosol)
   Genes: WP_155116470.1 or WP_205947564.1

314. Lysophospholipase L1 (2-acylglycerophosphoethanolamine, n-C18:0) (periplasm), EC 3.1.1.5
   H2O + H+ + L-2-Lysophosphatidylethanolamine => Glycerophosphoethanolamine + ocdca  (cytosol)
   Genes: WP_205947420.1

315. 4-methyl-3-hydroxy-hexanoyl-ACP hydro-lyase, EC 4.2.1.0
   4-methyl-3-hydroxy-hexanoyl-ACP <=> 4-methyl-trans-hex-2-enoyl-ACP + H2O  (cytosol)
   Genes: WP_172644777.1 or WP_005970620.1

316. 4-methyl-trans-hex-2-enoyl-ACP:NAD+ oxidoreductase (A-specific), EC 1.3.1.0
   NADH + H+ + 4-methyl-trans-hex-2-enoyl-ACP => 4-methyl-hexanoyl-ACP + NAD  (cytosol)
   Genes: WP_015840562.1

317. Biotin sulfoxide reductase
   d-biotin d-sulfoxide + NADH + H+ <=> H2O + NAD + BIOT  (cytosol)
   Genes: WP_205946984.1 or WP_205946984.1 or WP_205946984.1

318. stearoyl-lipoteichoic acid synthesis (n=24), linked, N-acetylglucosamine substituted, EC 2.7.8.-
   Stearoyllipoteichoic acid (n=24), linked, unsubstituted + 24 UDP-N-acetylglucosamine <=> Stearoyllipoteichoic acid (n=24), linked, N-acetyl-D-glucosamine + 24 UDP  (cytosol)
   Genes: WP_205948206.1 or WP_182100867.1

319. FACOAL150(ISO), EC 6.2.1.3
   fa3 + ATP + CoA => PPi + AMP + fa3coa  (cytosol)
   Genes: WP_155116470.1 or WP_205947564.1

320. 3-Hydroxy-2-methylpropanoate:NAD+ oxidoreductase, EC 1.1.1.31
   3-Hydroxyisobutyrate + NAD <=> 3-Oxo-2-methylpropanoate + NADH + H+  (cytosol)
   Genes: WP_205947800.1 or WP_205947244.1

321. Dihydrolipoamide:NAD+ oxidoreductase, EC 1.8.1.4
   NAD + Dihydrolipoamide <=> NADH + H+ + Lipoamide  (cytosol)
   Genes: WP_181829536.1 or WP_039278363.1 or WP_039278363.1

322. isohexadecanoyl-lipoteichoic acid synthesis (n=24), linked, N-acetylglucosamine substituted, EC 2.7.8.-
   24 UDP-N-acetylglucosamine + Isohexadecanoyllipoteichoic acid (n=24), linked, unsubstituted <=> Isohexadecanoyllipoteichoic acid (n=24), linked, N-acetyl-D-glucosamine + 24 UDP  (cytosol)
   Genes: WP_205948206.1 or WP_182100867.1

323. Lysophospholipase L2 (2-acylglycerophosphotidate, n-C14:1), EC 3.1.1.5
   2-tetradec-7-enoyl-sn-glycerol 3-phosphate + H2O => 2 H+ + Glycerol-3-phosphate + tetradecenoate  (cytosol)
   Genes: WP_205947420.1

324. murein D,D-endopeptidase (murein4px4px4p) (periplasm)
   three disacharide linked murein units (tetrapeptide crosslinked tetrapeptide (A2pm->D-ala) & tetrapeptide corsslinked tetrapeptide (A2pm->D-ala)) (middle of chain) + H2O <=> three disacharide linked murein units (tetrapeptide crosslinked tetrapeptide (A2pm->D-ala), one uncrosslinked tetrapaptide) (middle of chain)  (cytosol)
   Genes: WP_014700744.1 or WP_015839942.1 or WP_205947099.1

325. murein D,D-endopeptidase (murein5px4p) (periplasm)
   two disacharide linked murein units, pentapeptide crosslinked tetrapeptide (A2pm->D-ala) (middle of chain) + H2O <=> two linked disacharide pentapeptide and tetrapeptide murein units (uncrosslinked, middle of chain)  (cytosol)
   Genes: WP_181828248.1

326. murein D,D-carboxypeptidase (murein5p4p) (periplasm), EC 3.4.16.4
   two linked disacharide pentapeptide and tetrapeptide murein units (uncrosslinked, middle of chain) + H2O <=> D-Alanine + two linked disacharide tetrapeptide murein units (uncrosslinked, middle of chain)  (cytosol)
   Genes: WP_014700744.1 or WP_015839942.1 or WP_205947099.1

327. myristoyl-lipoteichoic acid synthesis (n=24), unlinked, D-alanine substituted
   24 D-Alanine + Myristoyllipoteichoic acid (n=24), linked, unsubstituted + 24 ATP => Myristoyllipoteichoic acid (n=24), linked, D-alanine substituted + 24 PPi + 24 AMP + 50 H+  (cytosol)
   Genes: WP_180779727.1

328. isopentadecanoyl-lipoteichoic acid synthesis (n=24), unlinked, D-alanine substituted
   Isopentadecanoyllipoteichoic acid (n=24), linked, unsubstituted + 24 ATP + 24 D-Alanine => Isopentadecanoyllipoteichoic acid (n=24), linked, D-alanine substituted + 24 PPi + 24 AMP + 48 H+  (cytosol)
   Genes: WP_180779727.1

329. isotetradecanoyl-lipoteichoic acid synthesis (n=24), unlinked, D-alanine substituted
   Isotetradecanoyllipoteichoic acid (n=24), linked, unsubstituted + 24 ATP + 24 D-Alanine => Isotetradecanoyllipoteichoic acid (n=24), linked, D-alanine substituted + 24 PPi + 24 AMP + 48 H+  (cytosol)
   Genes: WP_180779727.1

330. palmitoyl-lipoteichoic acid synthesis (n=24), unlinked, D-alanine substituted
   24 ATP + 24 D-Alanine + Palmitoyllipoteichoic acid (n=24), linked, unsubstituted => Palmitoyllipoteichoic acid (n=24), linked, D-alanine substituted + 24 PPi + 24 AMP + 48 H+  (cytosol)
   Genes: WP_180779727.1

331. isohexadecanoyl-lipoteichoic acid synthesis (n=24), unlinked, D-alanine substituted
   Isohexadecanoyllipoteichoic acid (n=24), linked, unsubstituted + 24 ATP + 24 D-Alanine => Isohexadecanoyllipoteichoic acid (n=24), linked, D-alanine substituted + 24 PPi + 24 AMP + 48 H+  (cytosol)
   Genes: WP_180779727.1

332. anteisopentadecanoyl-lipoteichoic acid synthesis (n=24), unlinked, D-alanine substituted
   24 ATP + 24 D-Alanine + Anteisopentadecanoyllipoteichoic acid (n=24), linked, unsubstituted => Anteisopentadecanoyllipoteichoic acid (n=24), linked, D-alanine substituted + 24 PPi + 24 AMP + 47 H+  (cytosol)
   Genes: WP_180779727.1

333. D-alanine-poly(phosphoribitol) ligase, EC 6.1.1.13
   Prenol-45n teichoic acid + 45 ATP + 45 D-Alanine => Prenol-45n teichoic acid-alanine substituted + 45 PPi + 45 AMP + 90 H+  (cytosol)
   Genes: WP_180779769.1 and WP_180779727.1 and WP_181848599.1

334. isoheptadecanoyl-lipoteichoic acid synthesis (n=24), unlinked, D-alanine substituted
   Isoheptadecanoyllipoteichoic acid (n=24), linked, unsubstituted + 24 ATP + 24 D-Alanine => Isoheptadecanoyllipoteichoic acid (n=24), linked, D-alanine substituted + 24 PPi + 24 AMP + 48 H+  (cytosol)
   Genes: WP_180779727.1

335. murein D,D-carboxypeptidase (murein5px4p) (periplasm), EC 3.4.16.4
   H2O + two disacharide linked murein units, pentapeptide crosslinked tetrapeptide (A2pm->D-ala) (middle of chain) <=> D-Alanine + two disacharide linked murein units, tetrapeptide corsslinked tetrapeptide (A2pm->D-ala) (middle of chain)  (cytosol)
   Genes: WP_014700744.1 or WP_015839942.1 or WP_205947099.1

336. anteisoheptadecanoyl-lipoteichoic acid synthesis (n=24), unlinked, D-alanine substituted
   Anteisoheptadecanoyllipoteichoic acid (n=24), linked, unsubstituted + 24 ATP + 24 D-Alanine => Anteisoheptadecanoyllipoteichoic acid (n=24), linked, D-alanine substituted + 24 PPi + 24 AMP + 48 H+  (cytosol)
   Genes: WP_180779727.1

337. stearoyl-lipoteichoic acid synthesis (n=24), unlinked, D-alanine substituted
   24 ATP + 24 D-Alanine + Stearoyllipoteichoic acid (n=24), linked, unsubstituted => Stearoyllipoteichoic acid (n=24), linked, D-alanine substituted + 24 PPi + 24 AMP + 48 H+  (cytosol)
   Genes: WP_180779727.1

338. murein D,D-endopeptidase (murein4px4p) (periplasm)
   two disacharide linked murein units, tetrapeptide corsslinked tetrapeptide (A2pm->D-ala) (middle of chain) + H2O <=> two linked disacharide tetrapeptide murein units (uncrosslinked, middle of chain)  (cytosol)
   Genes: WP_014700744.1 or WP_015839942.1 or WP_205947099.1 or WP_181828248.1

339. diacylglycerol kinase (n-C12:0), EC 2.7.1.107
   1,2-Diacyl-sn-glycerol didodecanoyl + ATP => ADP + 1,2-didodecanoyl-sn-glycerol 3-phosphate  (cytosol)
   Genes: WP_012773221.1

340. CDP-diacylglycerol synthetase (n-C12:0), EC 2.7.7.41
   1,2-didodecanoyl-sn-glycerol 3-phosphate + CTP => CDP-1,2-didodecanoylglycerol + PPi + H+  (cytosol)
   Genes: WP_012773635.1

341. CDP-Diacylglycerol pyrophostatase (n-C12:0), EC 3.6.1.26
   H2O + CDP-1,2-didodecanoylglycerol => CMP + H+ + 1,2-didodecanoyl-sn-glycerol 3-phosphate  (cytosol)
   Genes: WP_205946808.1

342. FMNH2-dependent monooxygenase, EC 1.14.14.5
   O2 + FMNH2 + Isethionate => H2O + FMN + H+ + Sulfite + Glycolaldehyde  (cytosol)
   Genes: WP_180779423.1

343. GLYCOLALD-DEHYDROG-RXN
   NAD + Glycolaldehyde => NADH + Glycolate  (cytosol)

344. nucleoside-triphosphatase (XTP), EC 3.6.1.-, 3.6.1.15
   H2O + XTP => XDP + Phosphate + H+  (cytosol)
   Genes: WP_015841804.1

345. Gp4G hydrolase
   GppppG + H2O <=> 2 GDP  (cytosol)
   Genes: WP_015841768.1

346. 6-phospho-beta-D-glucosyl-(1->4)-D-glucose 6-phosphoglucohydrolase, EC 3.2.1.86
   cellobiose 6-phoshate + H2O => D-Glucose + D-glucose-6-phosphate  (cytosol)
   Genes: WP_181829704.1 or WP_264044245.1 or WP_205946794.1 or WP_205946850.1 or WP_194431339.1 or WP_264044246.1 or WP_205946859.1 or WP_205947321.1 or WP_205946659.1

347. 8-methyl-trans-non-2-enoyl-ACP:NAD+ oxidoreductase (A-specific), EC 1.3.1.0
   8-methyl-trans-non-2-enoyl-ACP + NADH + H+ => 8-methyl-nonanoyl-ACP + NAD  (cytosol)
   Genes: WP_015840562.1

348. Undecaprenyl-diphospho-N-acetylmuramoyl-(N-acetylglucosamine)-, EC 6.3.1.2
   ATP + NH3 + Undecaprenyl-diphospho-N-acetylmuramoyl--N-acetylglucosamine-L-ala-D-glu-meso-2-6-diaminopimeloyl-D-ala-D-ala => Undecaprenyl-diphospho-N-acetylmuramoyl-(N-acetylglucosamine)-L-alanyl-D-glutaminyl-meso-2,6-diaminopimeloyl-D-alanyl-D-alanine + ADP + Phosphate + H+  (cytosol)
   Genes: WP_015842300.1

349. 3-hydroxyacyl-[acyl-carrier-protein] dehydratase (n-C14:1), EC 4.2.1.61
   (R)-3-hydroxy-cis-myristol-7-eoyl-[acyl-carrier protein] <=> trans-3-cis-7-myristoleoyl-[acyl-carrier protein] + H2O  (cytosol)
   Genes: WP_005970620.1 or WP_172644777.1

350. Acetamide amidohydrolase, EC 3.5.1.4
   Acetamide + H2O => NH3 + Acetate  (cytosol)
   Genes: WP_181829622.1 or WP_205947671.1

351. myristoyl-lipoteichoic acid synthesis (n=24), linked, N-acetylglucosamine substituted, EC 2.7.8.-
   24 UDP-N-acetylglucosamine + Myristoyllipoteichoic acid (n=24), linked, unsubstituted <=> Myristoyllipoteichoic acid (n=24), linked, N-acetyl-D-glucosamine + 24 UDP  (cytosol)
   Genes: WP_205948206.1 or WP_182100867.1

352. protein-dithiol:NADP+ oxidoreductase, EC 1.8.1.8
   Protein dithiol + NADP <=> Protein disulfide + NADPH + H+  (cytosol)
   Genes: WP_205947111.1

353. Cystathionine L-homocysteine-lyase (deaminating), EC 4.4.1.8
   H2O + Cystathionine => NH3 + Pyruvate + Homocysteine  (cytosol)
   Genes: WP_181829958.1

354. 4-amino-2-methyl-5-phosphomethylpyrimidine synthetase
   H2O + NAD + AIR <=> NADH + 2 Formate + 4 H+ + 4-Amino-5-phosphomethyl-2-methylpyrimidine  (cytosol)
   Genes: WP_181848808.1

355. isotetradecanoyl-Diacylglycerol kinase, EC 2.7.1.107
   1,2-Diisotetradecanoyl-sn-glycerol + ATP <=> ADP + 1,2-diisotetradecanoyl-sn-glycerol 3-phosphate  (cytosol)
   Genes: WP_012773221.1

356. isotetradecanoyl-phosphatidate cytidylyltransferase, EC 2.7.7.41
   1,2-diisotetradecanoyl-sn-glycerol 3-phosphate + CTP => PPi + H+ + CDP-1,2-diisotetradecanoylglycerol  (cytosol)
   Genes: WP_012773635.1

357. isotetradecanoyl-lipoteichoic acid synthesis (n=24), linked, N-acetylglucosamine substituted, EC 2.7.8.-
   24 UDP-N-acetylglucosamine + Isotetradecanoyllipoteichoic acid (n=24), linked, unsubstituted <=> Isotetradecanoyllipoteichoic acid (n=24), linked, N-acetyl-D-glucosamine + 24 UDP  (cytosol)
   Genes: WP_205948206.1 or WP_182100867.1

358. polyphosphate kinase, EC 2.7.4.1
   ATP + PPi + H+ <=> ADP + Triphosphate  (cytosol)
   Genes: WP_205947764.1

359. Triphosphate phosphohydrolase, EC 3.6.1.1, 3.6.1.25
   H2O + Triphosphate => Phosphate + PPi + 2 H+  (cytosol)
   Genes: WP_180778659.1

360. adenylate kinase (Inorganic triphosphate)
   AMP + Triphosphate <=> ADP + PPi  (cytosol)
   Genes: WP_180778298.1

361. rxn42230_c0, EC 2.5.1.17
   Reduced-Flavoproteins + 2 Cbi(II) + 2 ATP <=> Oxidized-Flavoproteins + 3 H+ + 2 Triphosphate + 2 Adenosyl cobinamide  (cytosol)
   Genes: WP_205948083.1

362. Nucleoside triphosphate pyrophosphorylase (dttp), EC 3.6.1.-
   H2O + TTP => PPi + 2 H+ + dTMP  (cytosol)
   Genes: WP_205947649.1

363. diacylglycerol kinase (n-C14:0), EC 2.7.1.107
   1,2-Diacyl-sn-glycerol ditetradecanoyl + ATP => ADP + 1,2-ditetradecanoyl-sn-glycerol 3-phosphate  (cytosol)
   Genes: WP_012773221.1

364. (S)-2-Aceto-2-hydroxybutanoate pyruvate-lyase (carboxylating), EC 2.2.1.6
   2-Oxobutyrate + 2-Hydroxyethyl-ThPP <=> TPP + 2-Aceto-2-hydroxybutanoate  (cytosol)
   Genes: (ilvM [WP_010294673.1] or WP_005975253.1 or WP_015841756.1) and (WP_180779395.1 or WP_205947555.1 or WP_015841736.1)

365. 4-(phosphonooxy)threonine:NAD oxidoreductase, EC 1.1.1.262
   NAD + 4-(Phosphonooxy)-threonine => NADH + CO2 + 3-Amino-2-oxopropyl phosphate  (cytosol)
   Genes: WP_205947553.1

366. diacylglycerol kinase (n-C16:1), EC 2.7.1.107
   1,2-Diacyl-sn-glycerol dihexadec-9-enoyl + ATP => ADP + 1,2-dihexadec-9-enoyl-sn-glycerol 3-phosphate  (cytosol)
   Genes: WP_012773221.1

367. CDP-diacylglycerol synthetase (n-C16:1), EC 2.7.7.41
   CTP + 1,2-dihexadec-9-enoyl-sn-glycerol 3-phosphate => PPi + H+ + CDP-1,2-dihexadec-9-enoylglycerol  (cytosol)
   Genes: WP_012773635.1

368. CDP-Diacylglycerol pyrophostatase (n-C16:1), EC 3.6.1.26
   H2O + CDP-1,2-dihexadec-9-enoylglycerol => 1,2-dihexadec-9-enoyl-sn-glycerol 3-phosphate + CMP + H+  (cytosol)
   Genes: WP_205946808.1

369. 4-amino-4-deoxy-alpha-L-arabinopyranosyl ditrans,octacis-undecaprenyl phosphate:lipid IVA 4-amino-4-deoxy-beta-L-arabinopyranosyltransferase, EC 2.4.2.43
   Undecaprenyl phosphate alpha-L-Ara4N + Lipid IV(A) <=> (2Z,6Z,10Z,14Z,18Z,22Z,26Z,30Z,34E,38E)-3,7,11,15,19,23,27,31,35,39,43-undecamethyltetratetraconta-2,6,10,14,18,22,26,30,34,38,42-undecaen-1-yl phosphate + Lipid IIA  (cytosol)
   Genes: WP_205947772.1

370. enterochelin synthase
   3 (2,3-Dihydroxybenzoyl)adenylate + 3 (L-Seryl)adenylate <=> Enterobactin + 6 AMP + 9 H+  (cytosol)
   Genes: WP_181829741.1

371. rxn04132
   5-Hydroxyisourate + H2O => CO2 + H+ + (R)-Allantoin  (cytosol)

372. rxn04133
   H2O + 5-Hydroxyisourate => CO2 + H+ + Allantoin  (cytosol)

373. enterobactin Fe(III) binding (spontaneous)
   Enterobactin + fe3 => Fe-enterochlin  (extracellular space)

374. LPS heptose kinase I (LPS core synthesis)
   ATP + heptosyl-heptosyl-kdo2-lipidA => ADP + 4 H+ + phospho-heptosyl-heptosyl-kdo2-lipidA  (cytosol)

375. heptosyltransferase III (LPS core synthesis)
   phospho-heptosyl-heptosyl-kdo2-lipidA + ADP-L-glycero-D-manno-heptose <=> heptosyl-phospho-heptosyl-heptosyl-kdo2-lipidA + ADP  (cytosol)
   Genes: WP_181830145.1

376. LPS heptose kinase II (LPS core synthesis)
   ATP + heptosyl-phospho-heptosyl-heptosyl-kdo2-lipidA => phospho-heptosyl-phospho-heptosyl-heptosyl-kdo2-lipidA + ADP + H+  (cytosol)

377. 3-deoxy-D-manno-octulosonic acid transferase III (LPS core biosynthesis)
   CMP-KDO + phospho-heptosyl-phospho-heptosyl-heptosyl-kdo2-lipidA => CMP + H+ + kdo-phospho-heptosyl-phospho-heptosyl-heptosyl-kdo2-lipidA  (cytosol)

378. rhamnosyltransferase I (LPS core biosynthesis)
   kdo-phospho-heptosyl-phospho-heptosyl-heptosyl-kdo2-lipidA + 4 H+ + dTDP-rhamnose => inner core oligosaccharide lipid A + dTDP  (cytosol)

379. glucosyltransferase I (LPS core synthesis)
   UDP-glucose + inner core oligosaccharide lipid A => UDP + 4 H+ + glucosyl-inner core oligosaccharide lipid A  (cytosol)

380. galactosyltransferase I (LPS core synthesis)
   glucosyl-inner core oligosaccharide lipid A + UDP-glucose => UDP + galactosyl-glucosyl-inner core oligosaccharide lipid A  (cytosol)

381. glucosyltransferase II (LPS core synthesis)
   galactosyl-glucosyl-inner core oligosaccharide lipid A + UDP-glucose <=> glucosyl-galactosyl-glucosyl-inner core oligosaccharide lipid A + UDP  (cytosol)
   Genes: WP_205947256.1

382. glucosyltransferase III (LPS core synthesis)
   UDP-glucose + glucosyl-galactosyl-glucosyl-inner core oligosaccharide lipid A => UDP + glucosyl-glucosyl-galactosyl-glucosyl-inner core oligosaccharide lipid A  (cytosol)

383. heptosyltransferase IV (LPS core synthesis)
   glucosyl-glucosyl-galactosyl-glucosyl-inner core oligosaccharide lipid A + ADP-L-glycero-D-manno-heptose => ADP + core oligosaccharide lipid A  (cytosol)

384. riboflavin synthase alpha chain
   5-Amino-6--5-phosphoribitylaminouracil + 4--1-D-Ribitylamino-5-aminouracil => Phosphate + 2 6-7-Dimethyl-8--1-D-ribityllumazine  (cytosol)

385. 3-oxoacyl-[acyl-carrier-protein] reductase
   NADPH + H+ + Acetoacetyl-ACP => 3-hydroxybutanoyl-acp + NADP  (cytosol)

386. 3-hydroxyacyl-[acyl-carrier-protein] dehydrase
   3-hydroxybutanoyl-acp => trans-but-2-enoyl-ACP + H2O  (cytosol)

387. Enoyl-[acyl-carrier protein] reductase [NADPH, B-specific], mitochondrial
   NADPH + H+ + trans-but-2-enoyl-ACP => NADP + Butyryl-ACP  (cytosol)

388. 3-oxoacyl-[acyl-carrier-protein] reductase
   NADPH + H+ + 3-oxododecanoyl-acp => NADP + 3-hydroxydodecanoyl-acp  (cytosol)

389. 3-hydroxyacyl-[acyl-carrier-protein] dehydrase
   3-hydroxydodecanoyl-acp => H2O + (2E)-Dodecenoyl-[acp]  (cytosol)

390. 3-oxoacyl-[acyl-carrier-protein] reductase
   NADPH + H+ + 3-oxodecanoyl-acp => NADP + 3-hydroxydecanoyl-acp  (cytosol)

391. 3-hydroxyacyl-[acyl-carrier-protein] dehydrase
   3-hydroxydecanoyl-acp => H2O + (2E)-Decenoyl-[acp]  (cytosol)

392. CYSTATHIONASE-RXN
   H2O + (2R)-2-azaniumyl-4-{[(2R)-2-azaniumyl-2-carboxylatoethyl]sulfanyl}butanoate => L-Cysteine + L-Homoserine  (cytosol)

393. biotin-carboxyl-carrier-protein:carbon-dioxide ligase (ADP-forming), EC 6.3.4.14
   H2CO3 + Holo-[carboxylase] + ATP => Carboxybiotin-carboxyl-carrier protein + ADP + Phosphate + H+  (cytosol)
   Genes: WP_012772969.1 and WP_205947241.1 and WP_012772968.1

394. Acetyl-CoA:carbon-dioxide ligase (ADP-forming), EC 6.4.1.2
   Acetyl-CoA + Carboxybiotin-carboxyl-carrier protein => Malonyl-CoA + Holo-[carboxylase]  (cytosol)
   Genes: WP_012773645.1 and WP_015840990.1

395. reduced-riboflavin:NAD+ oxidoreductase, EC 1.5.1.30, 1.5.1.41
   Riboflavin + NADH + 2 H+ <=> Reduced riboflavin + NAD  (cytosol)
   Genes: WP_205947245.1

396. reduced-riboflavin:NADP+ oxidoreductase, EC 1.5.1.30, 1.5.1.41
   NADP + Reduced riboflavin <=> NADPH + 2 H+ + Riboflavin  (cytosol)
   Genes: WP_205947245.1